Linoleic acid metabolism in Escherichia coli Xuzhou21
Subsystem of Path2Models BMID000000142844, a genome-scale metabolic model of Escherichia coli Xuzhou21. It holds 1 reaction and 1 gene.
The model assigns no subsystems; reactions are grouped by the KEGG pathway of their KEGG reaction, so a group may be only a fragment of its pathway. Arrows are two-way because the pipeline did not curate directions.

- linoleate + 1-acylglycerophosphocholine <=> a 1,2-diacyl-sn-glycero-3-phosphocholine + H2O in the intracellular. Phosphatidylcholine 2-acylhydrolase (EC 3.1.1.4), encoded by CDCO157_4489.